Path2Models BMID000000141200: beta-Alanine metabolism
Organism: Methanosarcina barkeri (strain Fusaro / DSM 804)
5 reactions and 3 genes.
The model assigns no subsystems; reactions are grouped by the KEGG pathway of their KEGG reaction, so a group may be only a fragment of its pathway. Arrows are two-way because the pipeline did not curate directions.

reaction | equation | compartment | EC | gene rule | PMID
4-aminobutanal:NAD+ 1-oxidoreductase | H2O + 4-ammoniobutanal + NAD(+) ⇌ 2 H(+) + NADH(2-) + 4-aminobutanoate | intracellular | 1.2.1.-, 1.2.1.19, 1.2.1.3 | Mbar_A2387 | -
3-aminopropanal:NAD+ oxidoreductase | H2O + 3-ammoniopropanal + NAD(+) ⇌ 2 H(+) + NADH(2-) + beta-alanine zwitterion | intracellular | 1.2.1.-, 1.2.1.19, 1.2.1.3, 1.2.1.5, 1.2.1.8 | Mbar_A2387 | -
beta-alanine:2-oxoglutarate aminotransferase | 3-oxopropanoate + L-glutamate ⇌ beta-alanine zwitterion + 2-oxoglutarate | intracellular | 2.6.1.19, 2.6.1.55 | Mbar_A2386 | -
L-aspartate 1-carboxy-lyase (beta-alanine-forming) | H(+) + L-aspartate(1-) ⇌ CO(2) + beta-alanine zwitterion | intracellular | 4.1.1.11, 4.1.1.15 | Mbar_A2744 | -
L-Alanine:3-oxopropanoate aminotransferase | 3-oxopropanoate + L-alanine zwitterion ⇌ beta-alanine zwitterion + pyruvate | intracellular | 2.6.1.18 | Mbar_A2386 | -